# Cardiolipin Biosynthesis CL(15:0/15:0/20:0/22:1(9Z)) (PW011482)

Organism: Saccharomyces cerevisiae S288C
Source: YMDB

## Reactions of these enzymes among the pathway's metabolites
1. PA(15:0/15:0) + Hydrogen Ion + Cytidine triphosphate => Pyrophosphate + CDP-DG(15:0/15:0); enzyme: Phosphatidate cytidylyltransferase (CDS1), Phosphatidate cytidylyltransferase, mitochondrial (TAM41)
2. CDP-DG(15:0/15:0) + Glycerol 3-phosphate => PGP(15:0/15:0) + Hydrogen Ion + Cytidine monophosphate; enzyme: CDP-diacylglycerol--glycerol-3-phosphate 3-phosphatidyltransferase (PGS1)
3. PGP(15:0/15:0) + Water => Phosphate + PG(15:0/15:0); enzyme: Phosphatidylglycerophosphatase GEP4, mitochondrial (GEP4)
4. PG(15:0/15:0) + CDP-DG(20:0/22:1(9Z)) => Cytidine monophosphate + Hydrogen Ion + CL(15:0/15:0/20:0/22:1(9Z)); enzyme: Cardiolipin synthase (CRD1)
5. CL(15:0/15:0/20:0/22:1(9Z)) => 1-MLCL(0:0/15:0/15:0/20:0); enzyme: Cld1p (N1P9W4)
6. 2-MLCL(15:0/15:0/20:0/0:0) => CL(15:0/15:0/20:0/22:1(9Z)); enzyme: Taz1p (N1NWI7)

## Proteins
Probable 1-acyl-sn-glycerol-3-phosphate acyltransferase (SLC1, YDL052C, P33333); Glycerol-3-phosphate O-acyltransferase 1 (GPT1, YBL011W, P32784); Glycerol-3-phosphate O-acyltransferase 2 (GPT2, YKR067W, P36148); Lysophospholipid acyltransferase (ALE1, YOR175C, Q08548); CDP-diacylglycerol--glycerol-3-phosphate 3-phosphatidyltransferase (PGS1, YCL004W, P25578); Phosphatidate cytidylyltransferase (CDS1, YBR029C, P38221); Cardiolipin synthase (CRD1, YDL142C, Q07560); Lipase 5 (TGL5, YOR081C, Q12043); Lipase 4 (TGL4, YKR089C, P36165); Phosphatidylglycerophosphatase GEP4, mitochondrial (GEP4, YHR100C, P38812); Taz1p (N1NWI7); Cld1p (N1P9W4); Mitochondrial distribution and morphology protein 35 (MDM35, YKL053C-A, O60200); Mitochondrial distribution and morphology protein 10 (MDM10, YAL010C, P18409); Maintenance of mitochondrial morphology protein 1 (MMM1, YLL006W, P41800); Mitochondrial distribution and morphology protein 34 (MDM34, YGL219C, P53083); Phosphatidate cytidylyltransferase, mitochondrial (TAM41, YGR046W, P53230); Protein UPS1, mitochondrial (UPS1, YLR193C, Q05776); Lysophosphatidic acid:oleoyl-CoA acyltransferase 1 (LOA1, YPR139C, Q06508); Mitochondrial distribution and morphology protein 12 (MDM12, YOL009C, Q92328)

## Metabolites
Coenzyme A; Glycerol 3-phosphate; Pyrophosphate; LPA(16:0/0:0); Cytidine triphosphate; Palmityl-CoA; Dihydroxyacetone phosphate; Cytidine monophosphate; NADPH; NADP; hexadec-2-enoyl-CoA; palmitoyl-CoA; hydron; water; phosphate; PA(16:0/16:1(9Z)); CL(15:0/15:0/20:0/22:1(9Z)); 1-MLCL(0:0/15:0/15:0/20:0); 2-MLCL(15:0/15:0/20:0/0:0); CDP-DG(15:0/15:0); CDP-DG(20:0/22:1(9Z)); PA(15:0/15:0); PGP(15:0/15:0); PG(15:0/15:0); Glycerone phosphate